Phenylpropanoid biosynthesis in Escherichia coli DH1
Subsystem of AGORA2 Escherichia coli DH1, a genome-scale metabolic model of Escherichia coli DH1, version 2.01. It holds 4 reactions and 2 genes.

1. Coniferyl aldehyde:NADP oxidoreductase (CALDHOR)
   Coniferaldehyde + H2O + NADP+ ⇌ Ferulate + 2 H+ + NADPH  (cytosol)
   Genes: WP_001299679.1 or ECDH1ME8569_RS06135

2. Coniferyl aldehyde:NAD oxidoreductase (CALDOR)
   Coniferaldehyde + H2O + NAD+ ⇌ Ferulate + 2 H+ + NADH  (cytosol)
   Genes: WP_001299679.1 or ECDH1ME8569_RS06135

3. sinapoyl aldehyde:NADP oxidoreductase (SALDOR)
   H2O + NADP+ + Sinapaldehyde ⇌ 2 H+ + NADPH + Sinapate  (cytosol)
   Genes: ECDH1ME8569_RS06135 or WP_001299679.1

4. sinapoyl aldehyde:NAD oxidoreductase (SPLALDOR)
   H2O + NAD+ + Sinapaldehyde ⇌ 2 H+ + NADH + Sinapate  (cytosol)
   Genes: ECDH1ME8569_RS06135 or WP_001299679.1

Genes: WP_001299679.1, ECDH1ME8569_RS06135